One subsystem of pig_core (SizheQiu/PigGEM2025), a genome-scale metabolic model of an organism or community that the file does not name: 10 reactions and 40 genes.
The model file names no subsystems; reactions are grouped by the subsystem or pathway that their identifiers have in BiGG, VMH, KEGG or MetaCyc, so a group may be only a fragment of its pathway.

- 2 ATP + Bicarbonate + Ammonium → 2 ADP + Carbamoyl phosphate + 2 H+ + Phosphate in the mitochondrion. Carbamoyl-phosphate synthase (ammonia) (mitochondria (EC 6.3.4.16, 6.3.5.5), encoded by XP_005672216.2 or XP_020943355.1.
- L-Glutamate + H+ → 4-Aminobutanoate + CO2 in the cytosol. Glutamate Decarboxylase (EC 4.1.1.15), encoded by NP_999060.2 or XP_020930328.1 or NP_999059.1 or XP_005672001.1 or XP_020955507.1 or XP_020955501.1 or XP_020947360.1 or XP_020947363.1 or XP_020947361.1 or XP_020947366.1 or XP_020947365.1 or XP_020947359.1 or XP_020947362.1 or XP_020947364.1 or XP_013841140.1 or XP_020927153.1 or NP_999059.1 or XP_020930328.1 or XP_005672001.1 or XP_020955507.1 or XP_020955501.1 or NP_999060.2 or XP_020947366.1 or XP_020947365.1 or XP_020947363.1 or XP_020947360.1 or XP_020947364.1 or XP_013841140.1 or XP_020947362.1 or XP_020947361.1 or XP_020947359.1 or XP_020927153.1 or XP_005669383.3.
- ATP + L-Glutamate + Ammonium → ADP + L-Glutamine + H+ + Phosphate in the cytosol. Glutamine synthetase (EC 6.3.1.2), encoded by XP_020957861.1 or XP_020957860.1 or XP_020957859.1 or NP_999074.1 or XP_020940314.1.
- L-Glutamine + H2O → L-Glutamate + Ammonium in the mitochondrion. Glutaminase (mitochondrial) (EC 1.4.1.13, 1.4.7.1, 3.5.1.2), encoded by XP_020948549.1 or XP_005663945.1 or XP_005663944.1 or XP_003481677.1 or XP_020948548.1 or XP_020931709.1 or XP_020931708.1 or XP_020931712.1 or XP_020931713.1 or XP_020931711.1 or XP_020931710.1 or XP_003481677.1 or XP_020948548.1 or XP_005663944.1 or XP_020948549.1 or XP_005663945.1 or XP_020931709.1 or XP_020931708.1 or XP_020931712.1 or XP_020931713.1 or XP_020931711.1 or XP_020931710.1.
- L-Glutamate + H2O + NADP+ → 2-Oxoglutarate + H+ + NADPH + Ammonium in the mitochondrion. Glutamate dehydrogenase (NADP), mitochondrial (EC 1.4.1.13, 1.4.1.3, 1.4.1.4), encoded by NP_001231430.1 or NP_001231430.1.
- 4-Aminobutanoate + 2-Oxoglutarate ⇌ L-Glutamate + Succinic semialdehyde in the mitochondrion. 4-aminobutyrate transaminase, reversible (mitochondrial) (EC 2.6.1.19), encoded by NP_999428.1.
- L-Glutamate + H2O + NAD+ → 2-Oxoglutarate + H+ + NADH + Ammonium in the mitochondrion. Glutamate dehydrogenase, mitochondria (EC 1.4.1.2, 1.4.1.3, 1.4.1.4), encoded by NP_001231430.1 or NP_001231430.1.
- H2O + NAD+ + Succinic semialdehyde → 2 H+ + NADH + Succinate in the mitochondrion. Succinate-semialdehyde:NAD+ oxidoreductase, mitochondria (EC 1.2.1.16, 1.2.1.24), encoded by NP_001231396.1.
- 1-Pyrroline-5-carboxylate + 2 H2O + NAD+ → L-Glutamate + H+ + NADH in the mitochondrion. 1 pyrroline 5 carboxylate dehydrogenase  mitochondrial (EC 1.2.1.88, 1.5.1.12), encoded by NP_001239142.1.
- Oxidized glutathione + H+ + NADPH → 2 Reduced glutathione + NADP+ in the mitochondrion. Glutathione oxidoreductase (EC 1.8.1.7), encoded by XP_003483683.2.

Subsystem: Glutamate metabolism